SRR9206254.asm1 (Gibbons-Lab/2021_microbiome_course_data): Sterol Biosynthesis
Organism: an organism or community that the file does not name
7 reactions and 4 genes.
The model file names no subsystems; reactions are grouped by the subsystem or pathway that their identifiers have in BiGG, VMH, KEGG or MetaCyc, so a group may be only a fragment of its pathway.

reaction | equation | compartment | EC | gene rule | PMID
Hydroxymethylglutaryl CoA reductase | CoA + R Mevalonate + 2 NADP+ <=> 2 H+ + Hydroxymethylglutaryl CoA + 2 NADPH | cytosol | 1.1.1.34 | k141_803_1 | -
Mevalonate kinase  atp | ATP + R Mevalonate => R 5 Phosphomevalonate + ADP + H+ | cytosol | 2.7.1.36 | k141_467_15 | -
Phosphomevalonate kinase | R 5 Phosphomevalonate + ATP => R 5 Diphosphomevalonate + ADP | cytosol | 2.7.4.2 | k141_467_13 | -
Diphosphomevalonate decarboxylase | R 5 Diphosphomevalonate + ATP => ADP + CO2 + Isopentenyl diphosphate + Phosphate | cytosol | 4.1.1.33 | k141_467_14 | -
Mevalonate kinase  ctp | CTP + R Mevalonate => R 5 Phosphomevalonate + CDP + H+ | cytosol | 2.7.1.36 | k141_467_15 | -
Mevalonate kinase  gtp | GTP + R Mevalonate => R 5 Phosphomevalonate + GDP + H+ | cytosol | 2.7.1.36 | k141_467_15 | -
Mevalonate kinase  utp | R Mevalonate + UTP => R 5 Phosphomevalonate + H+ + UDP | cytosol | 2.7.1.36 | k141_467_15 | -